Model Exported from COBRA Toolbox (emilpaulitz/PCM): MetaCyc:inosine-5'-phosphate biosynthesis II
Organism: an organism or community that the file does not name
8 reactions and 5 genes.

- 5-Aminoimidazole ribonucleotide + CO2, carbon dioxide => H+, proton + 5-amino-1-(5-phosphonato-D-ribosyl)imidazolium-4-carboxylate in the chloroplast. PIMCAR carboxy-lyase (EC 4.1.1.21), encoded by ATTsu_0_2G36790.
- H+, proton + 5-amino-1-(5-phosphonato-D-ribosyl)imidazolium-4-carboxylate => 5-Aminoimidazole ribonucleotide + CO2, carbon dioxide in the chloroplast. 1-(5-phospho-D-ribosyl)-5-amino-4-imidazolecarboxylate carboxy-lyase (EC 4.1.1.21), encoded by ATTsu_0_2G36790.
- 5-Aminoimidazole ribonucleotide + CO2, carbon dioxide => H+, proton + 5-amino-1-(5-phosphonato-D-ribosyl)imidazolium-4-carboxylate in the chloroplast. 1-(5-phospho-D-ribosyl)-5-amino-4-imidazolecarboxylate carboxy-lyase (reversible) (EC 4.1.1.21), encoded by ATTsu_0_2G36790.
- Adenosine 5-triphosphate + Aspartate + 5-amino-1-(5-phosphonato-D-ribosyl)imidazolium-4-carboxylate => Adenosine 5-diphosphate + Orthophosphate + 2 H+, proton + (2S)-2-[5-amino-1-(5-O-phosphonato-beta-D-ribosyl)imidazole-4-carboxamido]succinate in the chloroplast. SAICAR synthetase (EC 6.3.2.6), encoded by ATTsu_0_3G30460.
- (2S)-2-[5-amino-1-(5-O-phosphonato-beta-D-ribosyl)imidazole-4-carboxamido]succinate => 5-amino-1-(5-phospho-D-ribosyl)imidazole-4-carboxamide + Fumarate in the chloroplast. 1-(5'-phosphoribosyl)-5-amino-4-(N-succinocarboxamide)-imidazole AMP-lyase (EC 4.3.2.2), encoded by ATTsu_0_1G41480.
- (2S)-2-[5-amino-1-(5-O-phosphonato-beta-D-ribosyl)imidazole-4-carboxamido]succinate => 5-amino-1-(5-phospho-D-ribosyl)imidazole-4-carboxamide + Fumarate in the chloroplast. 1-(5'-phosphoribosyl)-5-amino-4-(N-succinocarboxamide)-imidazole AMP-lyase (EC 4.3.2.2), encoded by ATTsu_0_4G26020.
- H2O, water + Inosine 5-Monophosphate => 5-Formamidoimidazole-4-carboxamide ribotide in the chloroplast. IMP 1,2-hydrolase (decyclizing) (EC 3.5.4.10), encoded by ATTsu_0_2G34180.
- 5-Formamidoimidazole-4-carboxamide ribotide => H2O, water + Inosine 5-Monophosphate in the chloroplast. IMP 1,2-hydrolase (decyclizing) (reversible) (EC 3.5.4.10), encoded by ATTsu_0_2G34180.